Monoterpenoid biosynthesis in Syntrophobotulus glycolicus (strain DSM 8271 / FlGlyR)
Subsystem of Path2Models BMID000000141320, a genome-scale metabolic model of Syntrophobotulus glycolicus (strain DSM 8271 / FlGlyR). It holds 2 reactions.
The model assigns no subsystems; reactions are grouped by the KEGG pathway of their KEGG reaction, so a group may be only a fragment of its pathway. Arrows are two-way because the pipeline did not curate directions.

reaction | equation | compartment | EC | gene rule | PMID
MNXR57240_i: geranyl-diphosphate diphosphate-lyase [(3S)-linalool-forming] | Geranyl diphosphate + H2O <=> diphosphate(3-) + (S)-linalool | intracellular | 4.2.3.-, 4.2.3.25 | - | -
MNXR57241_i: geranyl-diphosphate diphosphate-lyase [(3R)-linalool-forming] | Geranyl diphosphate + H2O <=> diphosphate(3-) + (R)-linalool | intracellular | 4.2.3.26 | - | -